Organism: Rattus norvegicus
Category: Metabolic

Summary
A triglyceride (TG, triacylglycerol, TAG, or triacylglyceride) is an ester derived from glycerol and three fatty acids. Triglycerides are the main constituents of body fat in humans and other animals, as well as vegetable fat. They are also present in the blood to enable the bidirectional transference of adipose fat and blood glucose from the liver, and are a major component of human skin oils (Wikipedia). De novo biosynthesis of triglycerides is also known as the phosphatidic acid pathway, and it is mainly associated with the liver and adipose tissue. All membrane-localized enzymes are coloured dark green in the image. First, dihydroxyacetone phosphate (or glycerone phosphate) from glycolysis is used by the cytosolic enzyme glycerol-3-phosphate dehydrogenase [NAD(+)] to synthesize sn-glycerol 3-phosphate. Second, the mitochondrial outer membrane enzyme glycerol-3-phosphate acyltransferase esterifies an acyl-group to the sn-1 position of sn-glycerol 3-phosphate to form 1-acyl-sn-glycerol 3-phosphate (lysophosphatidic acid or LPA). The next three steps are localized to the endoplasmic reticulum membrane. The enzyme 1-acyl-sn-glycerol-3-phosphate acyltransferase converts LPA into phosphatidic acid (1,2-diacyl-sn-glycerol 3-phosphate) by esterifying an acyl-group to the sn-2 position of the glycerol backbone. Next, magnesium-dependent phosphatidate phosphatase catalyzes the conversion of phosphatidic acid into diacylglycerol. Last, the enzyme diacylglycerol O-acyltransferase synthesizes triacylglycerol from diacylglycerol and a fatty acyl-CoA.

Proteins
Glycerol-3-phosphate dehydrogenase [NAD(+)] (Gpd1l, D3ZAP9); Glycerol-3-phosphate acyltransferase 2, mitochondrial (Gpat2, D3ZI76); 1-acylglycerol-3-phosphate O-acyltransferase 1; Lipin 2; Diacylglycerol O-acyltransferase 1 (Dgat1, Q9ERM3)

Metabolites
Coenzyme A; DG(16:0/18:1(11Z)/0:0); Dihydroxyacetone phosphate; Eicosadienoyl-CoA; Glycerol 3-phosphate; Hydrogen Ion; LPA(16:0/0:0); NAD; NADH; PA(16:0/18:1(11Z)); Palmityl-CoA; Phosphate; TG(16:0/18:1(11Z)/20:2(11Z,14Z)); Water; cis-Vaccenoyl-CoA

Reactions and transport
1. NADH + Dihydroxyacetone phosphate + Hydrogen Ion => NAD + Glycerol 3-phosphate; catalysed by Glycerol-3-phosphate dehydrogenase [NAD(+)], cytoplasmic (Gpd1l)
2. Palmityl-CoA + Glycerol 3-phosphate => Coenzyme A + LPA(16:0/0:0); catalysed by Glycerol-3-phosphate acyltransferase 2, mitochondrial (Gpat2)
3. Transport: LPA(16:0/0:0) [Mitochondrial Outer Membrane] => LPA(16:0/0:0) [Endoplasmic Reticulum Membrane]
4. LPA(16:0/0:0) + cis-Vaccenoyl-CoA => Coenzyme A + PA(16:0/18:1(11Z)); catalysed by 1-acylglycerol-3-phosphate O-acyltransferase 1
5. Water + PA(16:0/18:1(11Z)) => DG(16:0/18:1(11Z)/0:0) + Phosphate; catalysed by Lipin 2
6. DG(16:0/18:1(11Z)/0:0) + Eicosadienoyl-CoA => Coenzyme A + TG(16:0/18:1(11Z)/20:2(11Z,14Z)); catalysed by Diacylglycerol O-acyltransferase (Dgat1)

Linked pathways
Glycolysis via Dihydroxyacetone phosphate

Pathway: De Novo Triacylglycerol Biosynthesis TG(16:0/18:1(11Z)/20:2(11Z,14Z)) (SMP0089217, PW090237)